One subsystem of EMBL GEMs Achromobacter xylosoxidans NCTC10807, a genome-scale metabolic model of Achromobacter xylosoxidans NCTC10807: 3 reactions and 5 genes.
The model file names no subsystems; reactions are grouped by the subsystem or pathway that their identifiers have in BiGG, VMH, KEGG or MetaCyc, so a group may be only a fragment of its pathway.

1. Glycerol-3-phosphate dehydrogenase (FAD), EC 1.1.99.5
   Flavin adenine dinucleotide oxidized + Glycerol 3-phosphate => Dihydroxyacetone phosphate + Flavin adenine dinucleotide reduced  (cytosol)
   Genes: WP_024068691.1

2. Inositol 2-dehydrogenase, EC 1.1.1.18
   Myo-Inositol + Nicotinamide adenine dinucleotide => H+ + Nicotinamide adenine dinucleotide - reduced + 2-Inosose  (cytosol)
   Genes: WP_006389730.1

3. 3-oxoacid CoA-transferase (Succinyl-CoA: acetoacetate), EC 2.8.3.5
   Acetoacetate + Succinyl-CoA => Acetoacetyl-CoA + Succinate  (cytosol)
   Genes: I6I48_RS11850 or I6I48_RS11855 or (I6I48_RS11850 and I6I48_RS11855) or (I6I48_RS11850 and WP_024070041.1)

Genes: WP_024068691.1, WP_006389730.1, I6I48_RS11850, I6I48_RS11855, WP_024070041.1

Subsystem: Central Metabolism